Biotin metabolism in Erysipelothrix larvae
Subsystem of 1514105.0 (lanl/friendlyNets), a genome-scale metabolic model of Erysipelothrix larvae. It holds 5 reactions and 1 gene.
The model file names no subsystems; reactions are grouped by the subsystem or pathway that their identifiers have in BiGG, VMH, KEGG or MetaCyc, so a group may be only a fragment of its pathway.

1. Biotin:CoA ligase (AMP-forming), EC 6.2.1.11, 6.3.4.10, 6.3.4.11
   BIOT + ATP -> PPi + Biotinyl-5-AMP  (cytosol)
   Genes: WP_067633571.1

2. Biotinyl-5'-AMP:apo-[carboxylase] ligase (AMP-forming), EC 6.3.4.10, 6.3.4.11, 6.3.4.15
   Biotinyl-5-AMP + Apo-[carboxylase] <-> AMP + H+ + Holo-[carboxylase]  (cytosol)
   Genes: WP_067633571.1

3. pimelyl-[acyl-carrier protein] methyl ester hydrolase, EC 3.1.1.85
   O-[S-(6-methoxycarbonylhexanoyl)pantetheine-4'-phosphoryl]-L-serine(1-) residue + H2O -> Methanol + 7-Hydroxy-7-oxoheptanoyl-[acyl-carrier protein]  (cytosol)

4. RXN-11484, EC 2.3.1.47
   L-Alanine + H+ + 7-Hydroxy-7-oxoheptanoyl-[acyl-carrier protein] -> CO2 + 8-Amino-7-oxononanoate + ACP  (cytosol)

5. S-Adenosyl-L-methionine:8-amino-7-oxononanoate aminotransferase, EC 2.6.1.62
   8-Amino-7-oxononanoate + S-Adenosyl-L-methionine -> 7-8-Diaminononanoate + S-Adenosyl-4-methylthio-2-oxobutanoate  (cytosol)